Lipoic acid metabolism - Jeongeupia sp. USM3
KEGG pathway jeu00785
Organism: Jeongeupia sp. USM3 (Prokaryotes > Bacteria > Betaproteobacteria > Jeongeupia)
The steps and any description are KEGG's general ones. This genome's genes are matched to them by orthology.
Only part of this genome's gene assignments is listed here.
Class: Metabolism > Metabolism of cofactors and vitamins

Pyruvate oxidation, pyruvate => acetyl-CoA (module M00307, complete in this genome):
1) Pyruvate + Thiamin diphosphate => 2-(alpha-Hydroxyethyl)thiamine diphosphate. Pyruvate + Thiamin diphosphate <=> 2-(alpha-Hydroxyethyl)thiamine diphosphate + CO2 (R00014, EC 1.2.4.1). Catalysed by pyruvate dehydrogenase E1 component: BJP62_16280.
2) 2-(alpha-Hydroxyethyl)thiamine diphosphate + Enzyme N6-(lipoyl)lysine <=> [Dihydrolipoyllysine-residue acetyltransferase] S-acetyldihydrolipoyllysine + Thiamin diphosphate (R03270, EC 1.2.4.1). Catalysed by pyruvate dehydrogenase E1 component: BJP62_16280.
3) [Dihydrolipoyllysine-residue acetyltransferase] S-acetyldihydrolipoyllysine => Acetyl-CoA + Enzyme N6-(dihydrolipoyl)lysine. Acetyl-CoA + Enzyme N6-(dihydrolipoyl)lysine <=> CoA + [Dihydrolipoyllysine-residue acetyltransferase] S-acetyldihydrolipoyllysine (R02569, EC 2.3.1.12). Catalysed by pyruvate dehydrogenase E2 component (dihydrolipoyllysine-residue acetyltransferase): BJP62_16275.
  Alternative to steps 1-3: Pyruvate => Acetyl-CoA. Pyruvate + CoA + NAD+ <=> Acetyl-CoA + CO2 + NADH + H+ (R00209, EC 1.2.1.104). Catalysed by pyruvate dehydrogenase E1 component: BJP62_16280; dihydrolipoyl dehydrogenase: BJP62_00915, BJP62_11855, BJP62_16270; pyruvate dehydrogenase E2 component (dihydrolipoyllysine-residue acetyltransferase): BJP62_16275.
4) Enzyme N6-(dihydrolipoyl)lysine <=> Enzyme N6-(lipoyl)lysine. Enzyme N6-(dihydrolipoyl)lysine + NAD+ <=> Enzyme N6-(lipoyl)lysine + NADH + H+ (R07618, EC 1.8.1.4). Catalysed by dihydrolipoyl dehydrogenase: BJP62_00915, BJP62_11855, BJP62_16270.

Lipoic acid biosynthesis, plants and bacteria, octanoyl-ACP => dihydrolipoyl-E2/H (module M00881, complete in this genome):
1) Octanoyl-[acp] => [Lipoyl-carrier protein E2]-N6-octanoyl-L-lysine. Octanoyl-[acp] + Lipoyl-carrier protein E2 <=> [Lipoyl-carrier protein E2]-N6-octanoyl-L-lysine + Acyl-carrier protein (R12427, EC 2.3.1.181). Catalysed by lipoyl(octanoyl) transferase: BJP62_08550.
2) [Lipoyl-carrier protein E2]-N6-octanoyl-L-lysine => Enzyme N6-(dihydrolipoyl)lysine. [Lipoyl-carrier protein E2]-N6-octanoyl-L-lysine + [Fe-S] cluster scaffold protein carrying a [4Fe-4S]2+ cluster + 2 S-Adenosyl-L-methionine + 2 Reduced [2Fe-2S] ferredoxin + 8 H+ <=> Enzyme N6-(dihydrolipoyl)lysine + [Fe-S] cluster scaffold protein + 2 Hydrogen sulfide + 4 Fe2+ + 2 L-Methionine + 2 5'-Deoxyadenosine + 2 Oxidized [2Fe-2S] ferredoxin (R12423, EC 2.8.1.8). Catalysed by lipoyl synthase: BJP62_08555.
3) From the substrate of step 1: Octanoyl-[acp] => [Glycine cleavage system H]-N6-octanoyl-L-lysine. Octanoyl-[acp] + Glycine cleavage system H <=> [Glycine cleavage system H]-N6-octanoyl-L-lysine + Acyl-carrier protein (R12428, EC 2.3.1.181). Catalysed by lipoyl(octanoyl) transferase: BJP62_08550.
4) [Glycine cleavage system H]-N6-octanoyl-L-lysine => Dihydrolipoylprotein. [Glycine cleavage system H]-N6-octanoyl-L-lysine + [Fe-S] cluster scaffold protein carrying a [4Fe-4S]2+ cluster + 2 S-Adenosyl-L-methionine + 2 Reduced [2Fe-2S] ferredoxin + 8 H+ <=> Dihydrolipoylprotein + [Fe-S] cluster scaffold protein + 2 Hydrogen sulfide + 4 Fe2+ + 2 L-Methionine + 2 5'-Deoxyadenosine + 2 Oxidized [2Fe-2S] ferredoxin (R12424, EC 2.8.1.8). Catalysed by lipoyl synthase: BJP62_08555.

Further reactions:
  Dihydrolipoylprotein <=> Lipoylprotein. Dihydrolipoylprotein + NAD+ <=> Lipoylprotein + NADH + H+ (R03815, EC 1.8.1.4). Catalysed by dihydrolipoyl dehydrogenase: BJP62_00915, BJP62_11855, BJP62_16270.
  2-Oxoglutarate + Thiamin diphosphate => 3-Carboxy-1-hydroxypropyl-ThPP. 2-Oxoglutarate + Thiamin diphosphate <=> 3-Carboxy-1-hydroxypropyl-ThPP + CO2 (R00621, EC 1.2.4.2). Catalysed by 2-oxoglutarate dehydrogenase E1 component: BJP62_00905.
  3-Carboxy-1-hydroxypropyl-ThPP + Enzyme N6-(lipoyl)lysine <=> [Dihydrolipoyllysine-residue succinyltransferase] S-succinyldihydrolipoyllysine + Thiamin diphosphate (R03316, EC 1.2.4.2). Catalysed by 2-oxoglutarate dehydrogenase E1 component: BJP62_00905.
  [Dihydrolipoyllysine-residue succinyltransferase] S-glutaryldihydrolipoyllysine => Enzyme N6-(dihydrolipoyl)lysine + Glutaryl-CoA. Glutaryl-CoA + Enzyme N6-(dihydrolipoyl)lysine <=> CoA + [Dihydrolipoyllysine-residue succinyltransferase] S-glutaryldihydrolipoyllysine (R02571, EC 2.3.1.61). Catalysed by 2-oxoglutarate dehydrogenase E2 component (dihydrolipoamide succinyltransferase): BJP62_00910.
  [Dihydrolipoyllysine-residue succinyltransferase] S-succinyldihydrolipoyllysine => Succinyl-CoA + Enzyme N6-(dihydrolipoyl)lysine. Succinyl-CoA + Enzyme N6-(dihydrolipoyl)lysine <=> CoA + [Dihydrolipoyllysine-residue succinyltransferase] S-succinyldihydrolipoyllysine (R02570, EC 2.3.1.61). Catalysed by 2-oxoglutarate dehydrogenase E2 component (dihydrolipoamide succinyltransferase): BJP62_00910.

Other genes on the map:
  BJP62_16795: glycine cleavage system protein H [K02437]

Modules complete in this genome:
  Pyruvate oxidation, pyruvate => acetyl-CoA (M00307)
  Lipoic acid biosynthesis, plants and bacteria, octanoyl-ACP => dihydrolipoyl-E2/H (M00881)
